210.8698 (emmamglass/Bacterial_Pathogens_GENRE_Database): Glycine, serine and threonine metabolism
Organism: Helicobacter pylori
17 reactions and 16 genes.
The model file names no subsystems; reactions are grouped by the subsystem or pathway that their identifiers have in BiGG, VMH, KEGG or MetaCyc, so a group may be only a fragment of its pathway.
Identifiers like hpg:HPG27_781 are KEGG genes, often of other species, which seem to stand in for this genome's matching genes.

- L-Homoserine + NAD <=> L-Aspartate4-semialdehyde + NADH + H+ in the cytosol. Homoserine Dehydrogenase (EC 1.1.1.3), encoded by hpg:HPG27_781.
- NADP + L-Homoserine <=> NADPH + H+ + L-Aspartate4-semialdehyde in the cytosol. Homoserine Dehydrogenase (EC 1.1.1.3), encoded by hpg:HPG27_781.
- 4-Phospho-L-aspartate + NADPH + H+ <=> NADP + Phosphate + L-Aspartate4-semialdehyde in the cytosol. Aspartate-Semialdehyde Dehydrogenase (EC 1.2.1.11), encoded by kci:CKCE_0405 or hpv:HPV225_1217.
- Glycerate + NAD <=> Hydroxypyruvate + NADH + H+ in the cytosol. D-Glycerate Dehydrogenase (EC 1.1.1.26, 1.1.1.29, 1.1.1.81), encoded by hey:MWE_0178.
- Glyoxalate + L-Serine <=> Glycine + Hydroxypyruvate in the cytosol. Serine--Glyoxylate Aminotransferase (EC 2.6.1.45), encoded by psyc:DABAL43B_1131.
- L-Glutamate + Glyoxalate <=> 2-Oxoglutarate + Glycine in the cytosol. Glycine Transaminase (EC 2.6.1.4, 2.6.1.44), encoded by psyc:DABAL43B_1131.
- L-Serine + Tetrahydrofolate <=> H2O + Glycine + 5-10-Methylenetetrahydrofolate in the cytosol. 5,10-Methylenetetrahydrofolate:glycine hydroxymethyltransferase (EC 2.1.2.1), encoded by hpyb:HPOKI102_01225.
- Pyruvate + L-Serine <=> L-Alanine + Hydroxypyruvate in the cytosol. Serine--Pyruvate Aminotransferase (EC 2.6.1.51), encoded by psyc:DABAL43B_1131.
- ATP + L-Homoserine => ADP + H+ + O-Phospho-L-homoserine in the cytosol. ATP:L-homoserine O-phosphotransferase (EC 2.7.1.39), encoded by hpg:HPG27_378.
- O-Phospho-L-homoserine + H2O => L-Threonine + Phosphate in the cytosol. O-Phospho-L-homoserine phospho-lyase (adding water) (EC 4.2.3.1, 4.2.99.2), encoded by hpyd:HPOKI128_00570.
- phosphoserine + H2O => Phosphate + L-Serine in the cytosol. L-O-Phosphoserine phosphohydrolase (EC 3.1.3.3), encoded by hpyl:HPOK310_0646.
- L-Serine + Indoleglycerol phosphate <=> H2O + L-Tryptophan + Glyceraldehyde3-phosphate in the cytosol. Tryptophan Synthase (EC 4.2.1.20), encoded by hpp:HPP12_1244 or hpyi:K750_01985.
- L-Serine => NH3 + Pyruvate in the cytosol. L-Serine Ammonia-Lyase (EC 4.2.1.13, 4.3.1.17, 4.3.1.19), encoded by hpz:HPKB_0140.
- CDP-diacylglycerol + L-Serine <=> ps_BS + CMP + H+ in the cytosol. Cdp-Diacylglycerol:L-Serine 3-Phosphatidyltransferase (EC 2.7.8.8), encoded by hey:MWE_0456.
- NAD + 3-Phosphoglycerate <=> 3-Phosphonooxypyruvate + NADH + H+ in the cytosol. Phosphoglycerate Dehydrogenase (EC 1.1.1.95), encoded by hpyu:K751_02375.
- Creatine + H2O => Sarcosine + Urea in the cytosol. Creatine amidinohydrolase (EC 3.5.3.3), encoded by mamo:A6B35_32655.
- ATP + L-Aspartate <=> ADP + 4-Phospho-L-aspartate in the cytosol. Aspartate Kinase (EC 2.7.2.4), encoded by hef:HPF16_1163.